1261069.4 (emmamglass/Gardnerella_Pangenome): Citrate cycle (TCA cycle)
Organism: Gardnerella vaginalis JCP8481A
3 reactions and 4 genes.
The model file names no subsystems; reactions are grouped by the subsystem or pathway that their identifiers have in BiGG, VMH, KEGG or MetaCyc, so a group may be only a fragment of its pathway.
Gene identifiers with a prefix, such as gva:HMPREF0424_0636, appear to be sequence matches in KEGG and can belong to other species.

- Succinate + Q ⇌ Fumarate + QH2 in the cytosol. Complex_II (EC 1.3.5.1), encoded by gva:HMPREF0424_0636 or gva:HMPREF0424_0867.
- L-Malate ⇌ H2O + Fumarate in the cytosol. Fumarate Hydratase (EC 4.2.1.2), encoded by ccv:CCV52592_0433.
- L-Malate + NAD ⇌ Oxaloacetate + NADH + H+ in the cytosol. Malate Dehydrogenase (Nad) (EC 1.1.1.299, 1.1.1.37), encoded by gva:HMPREF0424_0584.

Genes: gva:HMPREF0424_0636, gva:HMPREF0424_0867, gva:HMPREF0424_0584, ccv:CCV52592_0433